De Novo Triacylglycerol Biosynthesis TG(22:4(7Z,10Z,13Z,16Z)/20:0/20:4(8Z,11Z,14Z,17Z)) (SMP0025255, PW026130)

Organism: Homo sapiens
Category: Metabolic

Description
A triglyceride (TG, triacylglycerol, TAG, or triacylglyceride) is an ester derived from glycerol and three fatty acids. Triglycerides are the main constituents of body fat in humans and other animals, as well as vegetable fat. They are also present in the blood to enable the bidirectional transference of adipose fat and blood glucose from the liver, and are a major component of human skin oils. (Wikipedia) De novo biosynthesis of triglycerides is also known as the phosphatidic acid pathway, and it is mainly associated with the liver and adipose tissue. All membrane-localized enzymes are coloured dark green in the image. First, dihydroxyacetone phosphate (or glycerone phosphate) from glycolysis is used by the cytosolic enzyme glycerol-3-phosphate dehydrogenase [NAD(+)] to synthesize sn-glycerol 3-phosphate. Second, the mitochondrial outer membrane enzyme glycerol-3-phosphate acyltransferase esterifies an acyl-group to the sn-1 position of sn-glycerol 3-phosphate to form 1-acyl-sn-glycerol 3-phosphate (lysophosphatidic acid or LPA). The next three steps are localized to the endoplasmic reticulum membrane. The enzyme 1-acyl-sn-glycerol-3-phosphate acyltransferase converts LPA into phosphatidic acid (1,2-diacyl-sn-glycerol 3-phosphate) by esterifying an acyl-group to the sn-2 position of the glycerol backbone. Next, magnesium-dependent phosphatidate phosphatase catalyzes the conversion of phosphatidic acid into diacylglycerol. Last, the enzyme diacylglycerol O-acyltransferase synthesizes triacylglycerol from diacylglycerol and a fatty acyl-CoA.

Proteins
Glycerol-3-phosphate acyltransferase 1, mitochondrial (GPAM, Q9HCL2); Glycerol-3-phosphate dehydrogenase [NAD(+)], cytoplasmic (GPD1, P21695); 1-acyl-sn-glycerol-3-phosphate acyltransferase alpha (AGPAT1, Q99943); Diacylglycerol O-acyltransferase 1 (DGAT1, O75907); Phosphatidate phosphatase LPIN1 (LPIN1, Q14693)

Metabolites
Adrenoyl-CoA; Coenzyme A; DG(22:4(7Z,10Z,13Z,16Z)/20:0/0:0); Dihydroxyacetone phosphate; Eicosanoyl-CoA; Eicosatetraenoyl-CoA; Glycerol 3-phosphate; Hydrogen Ion; LPA(22:4(7Z,10Z,13Z,16Z)/0:0); NAD; NADH; PA(22:4(7Z,10Z,13Z,16Z)/20:0); Phosphate; TG(22:4(7Z,10Z,13Z,16Z)/20:0/20:4(8Z,11Z,14Z,17Z)); Water

Steps
1. NADH + Dihydroxyacetone phosphate + Hydrogen Ion => NAD + Glycerol 3-phosphate; enzyme: Glycerol-3-phosphate dehydrogenase [NAD(+)], cytoplasmic (GPD1)
2. Glycerol 3-phosphate + Adrenoyl-CoA => Coenzyme A + LPA(22:4(7Z,10Z,13Z,16Z)/0:0); enzyme: Glycerol-3-phosphate acyltransferase 1, mitochondrial (GPAM)
3. Eicosanoyl-CoA + LPA(22:4(7Z,10Z,13Z,16Z)/0:0) => Coenzyme A + PA(22:4(7Z,10Z,13Z,16Z)/20:0); enzyme: 1-acyl-sn-glycerol-3-phosphate acyltransferase alpha (AGPAT1)
4. Water + PA(22:4(7Z,10Z,13Z,16Z)/20:0) => DG(22:4(7Z,10Z,13Z,16Z)/20:0/0:0) + Phosphate; enzyme: Phosphatidate phosphatase LPIN1 (LPIN1)
5. DG(22:4(7Z,10Z,13Z,16Z)/20:0/0:0) + Eicosatetraenoyl-CoA => TG(22:4(7Z,10Z,13Z,16Z)/20:0/20:4(8Z,11Z,14Z,17Z)) + Coenzyme A; enzyme: Diacylglycerol O-acyltransferase 1 (DGAT1)

Linked pathways
Glycolysis via Dihydroxyacetone phosphate

References
PMID 18238778, PMID 21873652, PMID 16214399, PMID 8944226, PMID 24549054, PMID 7772607, PMID 14702039, PMID 17974005